Central Metabolism in an organism or community that the file does not name
Subsystem of SRR9220650.asm1 (Gibbons-Lab/2021_microbiome_course_data), a genome-scale metabolic model of an organism or community that the file does not name. It holds 8 reactions and 11 genes.
The model file names no subsystems; reactions are grouped by the subsystem or pathway that their identifiers have in BiGG, VMH, KEGG or MetaCyc, so a group may be only a fragment of its pathway.

1. 1,3-propanediol dehydrogenase, EC 1.1.1.202
   3-Hydroxypropanal + H+ + Nicotinamide adenine dinucleotide - reduced <-> 1,3-Propanediol + Nicotinamide adenine dinucleotide  (cytosol)
   Genes: k141_18_51
   Rhea 23188, 23189; KEGG R03119; MetaNetX MNXR94691

2. Glycerol-3-phosphate dehydrogenase (FAD), EC 1.1.5.3, 1.1.99.5
   Flavin adenine dinucleotide oxidized + Glycerol 3-phosphate <-> Dihydroxyacetone phosphate + Flavin adenine dinucleotide reduced  (cytosol)
   Genes: k141_64_102
   Rhea 31283, 31284; KEGG R00848; MetaNetX MNXR99875

3. Isobutyryl-CoA mutase, EC 5.4.99.13
   Butanoyl-CoA <-> Isobutyryl-CoA  (cytosol)
   Genes: k141_113_53
   Rhea 13141, 13142; KEGG R01181; MetaNetX MNXR100777

4. Inositol 2-dehydrogenase, EC 1.1.1.18
   Myo-Inositol + Nicotinamide adenine dinucleotide -> 2-Inosose + H+ + Nicotinamide adenine dinucleotide - reduced  (cytosol)
   Genes: k141_77_627
   Rhea 16949, 16950; KEGG R01183; MetaNetX MNXR100842

5. 3-oxoacid CoA-transferase (Succinyl-CoA: acetoacetate), EC 2.8.3.5
   Acetoacetate + Succinyl-CoA <-> Acetoacetyl-CoA + Succinate  (cytosol)
   Genes: k141_141_11 and k141_141_12
   Rhea 25480, 25481; KEGG R00410; MetaNetX MNXR102148

6. Fumarate reductase / succinate dehydrogenase (irreversible) (periplasmic, membrane potential dissipating)
   2 H+ [periplasm] + Menaquinone 8 [cytosol] + Succinate [cytosol] -> Fumarate [cytosol] + 2 H+ [cytosol] + Menaquinol 8 [cytosol]
   Genes: k141_48_192
   MetaNetX MNXR99638

7. Pyruvate,phosphate dikinase., EC 2.7.9.1
   ATP + Phosphate + Pyruvate -> AMP + H+ + Phosphoenolpyruvate + Diphosphate  (cytosol)
   Genes: k141_113_121 or k141_142_161 or k141_79_142 or k141_79_168
   Rhea 10756, 10757; KEGG R00206; MetaNetX MNXR103107

8. Vinylacetyl-CoA Delta-isomerase, EC 5.3.3.3
   Vinylacetyl-CoA <-> Crotonoyl-CoA  (cytosol)
   Rhea 10572, 10573; KEGG R03031; MetaNetX MNXR105181